Biotin metabolism in Carnobacterium maltaromaticum
Subsystem of Carnobacterium_maltaromaticum_A42_bc86_testmultiplegenomes (TheMEMOLab/SalmonMicrobialGenomeAtlas_SMGA), a genome-scale metabolic model of Carnobacterium maltaromaticum. It holds 3 reactions and 4 genes.

1. biotin-[acetyl-CoA-carboxylase] ligase, irreversible (BACCLi)
   Biotinyl-5-AMP + Diphosphate → ATP + Biotin + H+  (cytosol)
   Genes: Carnobacterium_maltaromaticum_A42_bc86__testmultiplegenomes.RAST.CDS.1810

2. Holocarboxylase Synthestase (Biotin Protein Ligase) (BTNPL)
   Apocarboxylase (Lys residue) + Biotinyl-5-AMP → AMP + Holocarboxylase (biotin covalent bound to Lys residue of apoC) + H+  (cytosol)
   Genes: Carnobacterium_maltaromaticum_A42_bc86__testmultiplegenomes.RAST.CDS.1810

3. biotin-carboxyl-carrier-protein:carbon-dioxide ligase (ADP-forming) (BTNCLi)
   Holocarboxylase (biotin covalent bound to Lys residue of apoC) + ATP + Bicarbonate → ADP + Carboxybiotin-carboxyl-carrier protein + H+ + phosphate  (cytosol)
   Genes: Carnobacterium_maltaromaticum_A42_bc86__testmultiplegenomes.RAST.CDS.2554 and (Carnobacterium_maltaromaticum_A42_bc86__testmultiplegenomes.RAST.CDS.2551 or Carnobacterium_maltaromaticum_A42_bc86__testmultiplegenomes.RAST.CDS.2552)